One subsystem of EMBL GEMs Fournierella massiliensis AM2, a genome-scale metabolic model of Fournierella massiliensis AM2: 3 reactions and 5 genes.
The model file names no subsystems; reactions are grouped by the subsystem or pathway that their identifiers have in BiGG, VMH, KEGG or MetaCyc, so a group may be only a fragment of its pathway.

reaction | equation | compartment | EC | gene rule | PMID
Beta-glucosidase | H2O + Cellobiose → 2 D-Glucose | cytosol | 3.2.1.74 | WP_058965244.1 | -
Beta-glucoside kinase | ATP + H2O + Cellobiose → ADP + D-Glucose 6-phosphate + D-Glucose + H+ | cytosol | - | WP_058962821.1 | -
Alpha glucosidase | H2O + Maltose → 2 D-Glucose | cytosol | 3.2.1.20 | WP_058963357.1 or WP_058963492.1 or WP_058964258.1 | -

Genes: WP_058965244.1, WP_058962821.1, WP_058963357.1, WP_058963492.1, WP_058964258.1

Subsystem: Starch and sucrose metabolism